# Fatty acid biosynthesis - Staphylococcus aureus subsp. aureus 71193 (MSSA)
KEGG pathway sud00061
Organism: Staphylococcus aureus subsp. aureus 71193 (MSSA) (Prokaryotes > Bacteria > Bacilli > Staphylococcus)
Genes are placed on KEGG's reference pathway by orthology. The organism may not use every step.
Class: Metabolism > Lipid metabolism

Fatty acid biosynthesis, elongation (module M00083, complete in this genome)
(1) Acetyl-[acyl-carrier protein] + Malonyl-[acyl-carrier protein] => Acetoacetyl-[acp]. Acetyl-[acyl-carrier protein] + Malonyl-[acyl-carrier protein] <=> Acetoacetyl-[acp] + CO2 + Acyl-carrier protein (R04355, EC 2.3.1.179). Catalysed by 3-oxoacyl-[acyl-carrier-protein] synthase II: ST398NM01_0980.
(2) Acetoacetyl-[acp] <=> (3R)-3-Hydroxybutanoyl-[acyl-carrier protein]. (3R)-3-Hydroxybutanoyl-[acyl-carrier protein] + NADP+ <=> Acetoacetyl-[acp] + NADPH + H+ (R04533, EC 1.1.1.100). Catalysed by 3-oxoacyl-[acyl-carrier protein] reductase: ST398NM01_1230, ST398NM01_1282.
(3) (3R)-3-Hydroxybutanoyl-[acyl-carrier protein] <=> But-2-enoyl-[acyl-carrier protein]. (3R)-3-Hydroxybutanoyl-[acyl-carrier protein] <=> But-2-enoyl-[acyl-carrier protein] + H2O (R04428, EC 4.2.1.59). Catalysed by 3-hydroxyacyl-[acyl-carrier-protein] dehydratase: ST398NM01_2141.
(4) But-2-enoyl-[acyl-carrier protein] <=> Butyryl-[acp]. Butyryl-[acp] + NAD+ <=> But-2-enoyl-[acyl-carrier protein] + NADH + H+ (R04429, EC 1.3.1.9). Catalysed by enoyl-[acyl-carrier protein] reductase I: ST398NM01_1006, ST398NM01_2908. Alternatively: Butyryl-[acp] + NADP+ <=> But-2-enoyl-[acyl-carrier protein] + NADPH + H+ (R04430, EC 1.3.1.10). Catalysed by enoyl-[acyl-carrier protein] reductase I: ST398NM01_1006, ST398NM01_2908.
(5) Butyryl-[acp] + Malonyl-[acyl-carrier protein] => 3-Oxohexanoyl-[acp]. Butyryl-[acp] + Malonyl-[acyl-carrier protein] <=> 3-Oxohexanoyl-[acp] + CO2 + Acyl-carrier protein (R04952, EC 2.3.1.179). Catalysed by 3-oxoacyl-[acyl-carrier-protein] synthase II: ST398NM01_0980.
(6) 3-Oxohexanoyl-[acp] <=> (3R)-3-Hydroxyhexanoyl-[acyl-carrier protein]. (3R)-3-Hydroxyhexanoyl-[acyl-carrier protein] + NADP+ <=> 3-Oxohexanoyl-[acp] + NADPH + H+ (R04953, EC 1.1.1.100). Catalysed by 3-oxoacyl-[acyl-carrier protein] reductase: ST398NM01_1230, ST398NM01_1282.
(7) (3R)-3-Hydroxyhexanoyl-[acyl-carrier protein] <=> trans-Hex-2-enoyl-[acp]. (3R)-3-Hydroxyhexanoyl-[acyl-carrier protein] <=> trans-Hex-2-enoyl-[acp] + H2O (R04954, EC 4.2.1.59). Catalysed by 3-hydroxyacyl-[acyl-carrier-protein] dehydratase: ST398NM01_2141.
(8) trans-Hex-2-enoyl-[acp] <=> Hexanoyl-[acp]. Hexanoyl-[acp] + NAD+ <=> trans-Hex-2-enoyl-[acp] + NADH + H+ (R04955, EC 1.3.1.9). Catalysed by enoyl-[acyl-carrier protein] reductase I: ST398NM01_1006, ST398NM01_2908. Alternatively: Hexanoyl-[acp] + NADP+ <=> trans-Hex-2-enoyl-[acp] + NADPH + H+ (R04956, EC 1.3.1.10). Catalysed by enoyl-[acyl-carrier protein] reductase I: ST398NM01_1006, ST398NM01_2908.
(9) Hexanoyl-[acp] + Malonyl-[acyl-carrier protein] => 3-Oxooctanoyl-[acp]. Hexanoyl-[acp] + Malonyl-[acyl-carrier protein] <=> 3-Oxooctanoyl-[acp] + CO2 + Acyl-carrier protein (R04957, EC 2.3.1.179). Catalysed by 3-oxoacyl-[acyl-carrier-protein] synthase II: ST398NM01_0980.
(10) 3-Oxooctanoyl-[acp] <=> (3R)-3-Hydroxyoctanoyl-[acyl-carrier protein]. (3R)-3-Hydroxyoctanoyl-[acyl-carrier protein] + NADP+ <=> 3-Oxooctanoyl-[acp] + NADPH + H+ (R04536, EC 1.1.1.100). Catalysed by 3-oxoacyl-[acyl-carrier protein] reductase: ST398NM01_1230, ST398NM01_1282.
(11) (3R)-3-Hydroxyoctanoyl-[acyl-carrier protein] <=> trans-Oct-2-enoyl-[acp]. (3R)-3-Hydroxyoctanoyl-[acyl-carrier protein] <=> trans-Oct-2-enoyl-[acp] + H2O (R04537, EC 4.2.1.59). Catalysed by 3-hydroxyacyl-[acyl-carrier-protein] dehydratase: ST398NM01_2141.
(12) trans-Oct-2-enoyl-[acp] <=> Octanoyl-[acp]. Octanoyl-[acp] + NAD+ <=> trans-Oct-2-enoyl-[acp] + NADH + H+ (R04958, EC 1.3.1.9). Catalysed by enoyl-[acyl-carrier protein] reductase I: ST398NM01_1006, ST398NM01_2908. Alternatively: Octanoyl-[acp] + NADP+ <=> trans-Oct-2-enoyl-[acp] + NADPH + H+ (R04959, EC 1.3.1.10). Catalysed by enoyl-[acyl-carrier protein] reductase I: ST398NM01_1006, ST398NM01_2908.
(13) Octanoyl-[acp] + Malonyl-[acyl-carrier protein] => 3-Oxodecanoyl-[acp]. Octanoyl-[acp] + Malonyl-[acyl-carrier protein] <=> 3-Oxodecanoyl-[acp] + CO2 + Acyl-carrier protein (R04960, EC 2.3.1.179). Catalysed by 3-oxoacyl-[acyl-carrier-protein] synthase II: ST398NM01_0980.
(14) 3-Oxodecanoyl-[acp] <=> (3R)-3-Hydroxydecanoyl-[acyl-carrier protein]. (3R)-3-Hydroxydecanoyl-[acyl-carrier protein] + NADP+ <=> 3-Oxodecanoyl-[acp] + NADPH (R04534, EC 1.1.1.100). Catalysed by 3-oxoacyl-[acyl-carrier protein] reductase: ST398NM01_1230, ST398NM01_1282.
(15) (3R)-3-Hydroxydecanoyl-[acyl-carrier protein] <=> trans-Dec-2-enoyl-[acp]. (3R)-3-Hydroxydecanoyl-[acyl-carrier protein] <=> trans-Dec-2-enoyl-[acp] + H2O (R04535, EC 4.2.1.59). Catalysed by 3-hydroxyacyl-[acyl-carrier-protein] dehydratase: ST398NM01_2141.
(16) trans-Dec-2-enoyl-[acp] <=> Decanoyl-[acp]. Decanoyl-[acp] + NAD+ <=> trans-Dec-2-enoyl-[acp] + NADH + H+ (R04961, EC 1.3.1.9). Catalysed by enoyl-[acyl-carrier protein] reductase I: ST398NM01_1006, ST398NM01_2908. Alternatively: Decanoyl-[acp] + NADP+ <=> trans-Dec-2-enoyl-[acp] + NADPH + H+ (R04962, EC 1.3.1.10). Catalysed by enoyl-[acyl-carrier protein] reductase I: ST398NM01_1006, ST398NM01_2908.
(17) Decanoyl-[acp] + Malonyl-[acyl-carrier protein] => 3-Oxododecanoyl-[acp]. Decanoyl-[acp] + Malonyl-[acyl-carrier protein] <=> 3-Oxododecanoyl-[acp] + CO2 + Acyl-carrier protein (R04963, EC 2.3.1.179). Catalysed by 3-oxoacyl-[acyl-carrier-protein] synthase II: ST398NM01_0980.
(18) 3-Oxododecanoyl-[acp] <=> (3R)-3-Hydroxydodecanoyl-[acyl-carrier protein]. (3R)-3-Hydroxydodecanoyl-[acyl-carrier protein] + NADP+ <=> 3-Oxododecanoyl-[acp] + NADPH + H+ (R04964, EC 1.1.1.100). Catalysed by 3-oxoacyl-[acyl-carrier protein] reductase: ST398NM01_1230, ST398NM01_1282.
(19) (3R)-3-Hydroxydodecanoyl-[acyl-carrier protein] <=> trans-Dodec-2-enoyl-[acp]. (3R)-3-Hydroxydodecanoyl-[acyl-carrier protein] <=> trans-Dodec-2-enoyl-[acp] + H2O (R04965, EC 4.2.1.59). Catalysed by 3-hydroxyacyl-[acyl-carrier-protein] dehydratase: ST398NM01_2141.
(20) trans-Dodec-2-enoyl-[acp] <=> Dodecanoyl-[acyl-carrier protein]. Dodecanoyl-[acyl-carrier protein] + NAD+ <=> trans-Dodec-2-enoyl-[acp] + NADH + H+ (R04724, EC 1.3.1.9). Catalysed by enoyl-[acyl-carrier protein] reductase I: ST398NM01_1006, ST398NM01_2908. Alternatively: Dodecanoyl-[acyl-carrier protein] + NADP+ <=> trans-Dodec-2-enoyl-[acp] + NADPH + H+ (R04725, EC 1.3.1.10). Catalysed by enoyl-[acyl-carrier protein] reductase I: ST398NM01_1006, ST398NM01_2908.
(21) Dodecanoyl-[acyl-carrier protein] + Malonyl-[acyl-carrier protein] => 3-Oxotetradecanoyl-[acp]. Dodecanoyl-[acyl-carrier protein] + Malonyl-[acyl-carrier protein] <=> 3-Oxotetradecanoyl-[acp] + CO2 + Acyl-carrier protein (R04726, EC 2.3.1.179). Catalysed by 3-oxoacyl-[acyl-carrier-protein] synthase II: ST398NM01_0980.
(22) 3-Oxotetradecanoyl-[acp] <=> (3R)-3-Hydroxytetradecanoyl-[acyl-carrier protein]. (3R)-3-Hydroxytetradecanoyl-[acyl-carrier protein] + NADP+ <=> 3-Oxotetradecanoyl-[acp] + NADPH + H+ (R04566, EC 1.1.1.100). Catalysed by 3-oxoacyl-[acyl-carrier protein] reductase: ST398NM01_1230, ST398NM01_1282.
(23) (3R)-3-Hydroxytetradecanoyl-[acyl-carrier protein] <=> trans-Tetradec-2-enoyl-[acp]. (3R)-3-Hydroxytetradecanoyl-[acyl-carrier protein] <=> trans-Tetradec-2-enoyl-[acp] + H2O (R04568, EC 4.2.1.59). Catalysed by 3-hydroxyacyl-[acyl-carrier-protein] dehydratase: ST398NM01_2141.
(24) trans-Tetradec-2-enoyl-[acp] <=> Tetradecanoyl-[acp]. Tetradecanoyl-[acp] + NAD+ <=> trans-Tetradec-2-enoyl-[acp] + NADH + H+ (R04966, EC 1.3.1.9). Catalysed by enoyl-[acyl-carrier protein] reductase I: ST398NM01_1006, ST398NM01_2908. Alternatively: Tetradecanoyl-[acp] + NADP+ <=> trans-Tetradec-2-enoyl-[acp] + NADPH + H+ (R04967, EC 1.3.1.10). Catalysed by enoyl-[acyl-carrier protein] reductase I: ST398NM01_1006, ST398NM01_2908.
(25) Tetradecanoyl-[acp] + Malonyl-[acyl-carrier protein] => 3-Oxohexadecanoyl-[acp]. Tetradecanoyl-[acp] + Malonyl-[acyl-carrier protein] <=> 3-Oxohexadecanoyl-[acp] + CO2 + Acyl-carrier protein (R04968, EC 2.3.1.179). Catalysed by 3-oxoacyl-[acyl-carrier-protein] synthase II: ST398NM01_0980.
(26) 3-Oxohexadecanoyl-[acp] <=> (3R)-3-Hydroxypalmitoyl-[acyl-carrier protein]. (3R)-3-Hydroxypalmitoyl-[acyl-carrier protein] + NADP+ <=> 3-Oxohexadecanoyl-[acp] + NADPH + H+ (R04543, EC 1.1.1.100). Catalysed by 3-oxoacyl-[acyl-carrier protein] reductase: ST398NM01_1230, ST398NM01_1282.
(27) (3R)-3-Hydroxypalmitoyl-[acyl-carrier protein] <=> trans-Hexadec-2-enoyl-[acp]. (3R)-3-Hydroxypalmitoyl-[acyl-carrier protein] <=> trans-Hexadec-2-enoyl-[acp] + H2O (R04544, EC 4.2.1.59). Catalysed by 3-hydroxyacyl-[acyl-carrier-protein] dehydratase: ST398NM01_2141.
(28) trans-Hexadec-2-enoyl-[acp] <=> Hexadecanoyl-[acp]. Hexadecanoyl-[acp] + NAD+ <=> trans-Hexadec-2-enoyl-[acp] + NADH + H+ (R04969, EC 1.3.1.9). Catalysed by enoyl-[acyl-carrier protein] reductase I: ST398NM01_1006, ST398NM01_2908. Alternatively: Hexadecanoyl-[acp] + NADP+ <=> trans-Hexadec-2-enoyl-[acp] + NADPH + H+ (R04970, EC 1.3.1.10). Catalysed by enoyl-[acyl-carrier protein] reductase I: ST398NM01_1006, ST398NM01_2908.

Fatty acid biosynthesis, initiation (module M00082, complete in this genome)
(1) Acetyl-CoA <=> Malonyl-CoA. ATP + Acetyl-CoA + HCO3- <=> ADP + Orthophosphate + Malonyl-CoA (R00742, EC 6.4.1.2). Catalysed by acetyl-CoA carboxylase, biotin carboxylase subunit: ST398NM01_1592, ST398NM01_1670; acetyl-CoA carboxylase carboxyl transferase subunit alpha: ST398NM01_1753; acetyl-CoA carboxylase carboxyl transferase subunit beta: ST398NM01_1754; acetyl-CoA carboxylase biotin carboxyl carrier protein: ST398NM01_1593, ST398NM01_1671.
(2) Malonyl-CoA => Malonyl-[acyl-carrier protein]. Malonyl-CoA + Acyl-carrier protein <=> CoA + Malonyl-[acyl-carrier protein] (R01626, EC 2.3.1.39). Catalysed by [acyl-carrier-protein] S-malonyltransferase: ST398NM01_1229.
(3) From the substrate of step 1: Acetyl-CoA => Acetyl-[acyl-carrier protein]. Reaction R01624. No gene is listed for this step.
(4) Acetyl-[acyl-carrier protein] + Malonyl-[acyl-carrier protein] => Acetoacetyl-[acp]. Reaction R04355 (ST398NM01_0980), as in step 1 of module M00083.
- Alternative to steps 3-4: Acetyl-CoA + Malonyl-[acyl-carrier protein] => Acetoacetyl-[acp]. Acetyl-CoA + Malonyl-[acyl-carrier protein] <=> Acetoacetyl-[acp] + CoA + CO2 (R10707, EC 2.3.1.180). Catalysed by 3-oxoacyl-[acyl-carrier-protein] synthase III: ST398NM01_0979.

Further reactions
- Hexadecanoic acid => Palmitoyl-CoA. ATP + Hexadecanoic acid + CoA <=> AMP + Palmitoyl-CoA + Diphosphate (R01280, EC 6.2.1.3). Catalysed by long-chain-fatty-acid---CoA ligase: ST398NM01_0244.
- Acyl-[acyl-carrier protein] + Malonyl-[acyl-carrier protein] => 3-Oxoacyl-[acyl-carrier protein]. Acyl-[acyl-carrier protein] + Malonyl-[acyl-carrier protein] <=> 3-Oxoacyl-[acyl-carrier protein] + CO2 + Acyl-carrier protein (R02768, EC 2.3.1.179). Catalysed by 3-oxoacyl-[acyl-carrier-protein] synthase II: ST398NM01_0980.
- 3-Oxoacyl-[acyl-carrier protein] <=> (3R)-3-Hydroxyacyl-[acyl-carrier protein]. (3R)-3-Hydroxyacyl-[acyl-carrier protein] + NADP+ <=> 3-Oxoacyl-[acyl-carrier protein] + NADPH + H+ (R02767, EC 1.1.1.100). Catalysed by 3-oxoacyl-[acyl-carrier protein] reductase: ST398NM01_1230, ST398NM01_1282.
- (3R)-3-Hydroxyacyl-[acyl-carrier protein] <=> trans-2,3-Dehydroacyl-[acyl-carrier protein]. (3R)-3-Hydroxyacyl-[acyl-carrier protein] <=> trans-2,3-Dehydroacyl-[acyl-carrier protein] + H2O (R10208, EC 4.2.1.59). Catalysed by 3-hydroxyacyl-[acyl-carrier-protein] dehydratase: ST398NM01_2141.
- trans-2,3-Dehydroacyl-[acyl-carrier protein] <=> Acyl-[acyl-carrier protein]. Acyl-[acyl-carrier protein] + NAD+ <=> trans-2,3-Dehydroacyl-[acyl-carrier protein] + NADH + H+ (R01403, EC 1.3.1.9). Catalysed by enoyl-[acyl-carrier protein] reductase I: ST398NM01_1006, ST398NM01_2908.
- trans-2,3-Dehydroacyl-[acyl-carrier protein] <=> Acyl-[acyl-carrier protein]. Acyl-[acyl-carrier protein] + NADP+ <=> trans-2,3-Dehydroacyl-[acyl-carrier protein] + NADPH + H+ (R01404, EC 1.3.1.10). Catalysed by enoyl-[acyl-carrier protein] reductase I: ST398NM01_1006, ST398NM01_2908.
- Hexadecanoyl-[acp] + Malonyl-[acyl-carrier protein] => 3-Oxostearoyl-[acp]. Hexadecanoyl-[acp] + Malonyl-[acyl-carrier protein] <=> 3-Oxostearoyl-[acp] + Acyl-carrier protein + CO2 (R07762, EC 2.3.1.179). Catalysed by 3-oxoacyl-[acyl-carrier-protein] synthase II: ST398NM01_0980.
- 3-Oxostearoyl-[acp] <=> (3R)-3-Hydroxyoctadecanoyl-[acyl-carrier protein]. 3-Oxostearoyl-[acp] + NADPH + H+ <=> (3R)-3-Hydroxyoctadecanoyl-[acyl-carrier protein] + NADP+ (R07763, EC 1.1.1.100). Catalysed by 3-oxoacyl-[acyl-carrier protein] reductase: ST398NM01_1230, ST398NM01_1282.
- (3R)-3-Hydroxyoctadecanoyl-[acyl-carrier protein] <=> (2E)-Octadecenoyl-[acp]. (3R)-3-Hydroxyoctadecanoyl-[acyl-carrier protein] <=> (2E)-Octadecenoyl-[acp] + H2O (R07764, EC 2.3.1.-, 4.2.1.-). Catalysed by 3-hydroxyacyl-[acyl-carrier-protein] dehydratase: ST398NM01_2141.
- (2E)-Octadecenoyl-[acp] <=> Octadecanoyl-[acyl-carrier protein]. (2E)-Octadecenoyl-[acp] + NADH + H+ <=> Octadecanoyl-[acyl-carrier protein] + NAD+ (R07765, EC 1.3.1.9). Catalysed by enoyl-[acyl-carrier protein] reductase I: ST398NM01_1006, ST398NM01_2908.
- Long-chain fatty acid => Long-chain acyl-CoA. ATP + Long-chain fatty acid + CoA <=> AMP + Diphosphate + Long-chain acyl-CoA (R00390, EC 6.2.1.3). Catalysed by long-chain-fatty-acid---CoA ligase: ST398NM01_0244.

Other genes on the map
- ST398NM01_1232: Acyl carrier protein [K02078]

Modules complete in this genome
- beta-Oxidation, acyl-CoA synthesis (M00086)
- Fatty acid biosynthesis, initiation (M00082)
- Fatty acid biosynthesis, elongation (M00083)
